AGORA2 Corynebacterium casei UCMA 3821: Phenylalanine metabolism
Organism: Corynebacterium casei UCMA 3821
11 reactions and 13 genes.

reaction | equation | compartment | EC | gene rule | PMID
DDPA: 3-deoxy-D-arabino-heptulosonate 7-phosphate synthetase | D-Erythrose 4-phosphate + H2O + Phosphoenolpyruvate => 2-Dehydro-3-deoxy-D-arabino-heptonate 7-phosphate + phosphate | cytosol | 4.1.2.15 | unknown gene and CCAS_RS12220 and CCAS_RS08530 | -
DHQS: 3-dehydroquinate synthase | 2-Dehydro-3-deoxy-D-arabino-heptonate 7-phosphate => 3-Dehydroquinate + phosphate | cytosol | 4.2.3.4 | CCAS_RS12955 | -
DHQTi: 3-dehydroquinate dehydratase, irreversible | 3-Dehydroquinate => 3-Dehydroshikimate + H2O | cytosol | 4.2.1.10 | CCAS_RS12960 | -
SHK3Dr: shikimate dehydrogenase | 3-Dehydroshikimate + H+ + NADPH <=> NADP+ + Shikimate | cytosol | 1.1.1.25 | CCAS_RS12935 or CCAS_RS01440 | -
SHKK: shikimate kinase | ATP + Shikimate => ADP + H+ + Shikimate 5-phosphate | cytosol | 2.7.1.71 | CCAS_RS12950 | -
PSCVT: 3-phosphoshikimate 1-carboxyvinyltransferase | Phosphoenolpyruvate + Shikimate 5-phosphate <=> 5-O-(1-Carboxyvinyl)-3-phosphoshikimate + phosphate | cytosol | 2.5.1.19 | CCAS_RS04180 | -
CHORS: chorismate synthase | 5-O-(1-Carboxyvinyl)-3-phosphoshikimate => chorismate + phosphate | cytosol | 4.2.3.5 | CCAS_RS12945 | -
LARGNAT: L-arogenate:2-oxoglutarate aminotransferase | L-Arogenate + Oxaloacetate <=> L-aspartate + Prephenate | cytosol | 2.6.1.57 | CCAS_RS05515 | -
PPNDH: prephenate dehydratase | H+ + Prephenate => CO2 + H2O + keto-phenylpyruvate | cytosol | 4.2.1.51 | CCAS_RS07135 | -
PHETA1: Phenylalanine Transaminase | 2-Oxoglutarate + L-phenylalanine <=> L-glutamate + keto-phenylpyruvate | cytosol | 2.6.1.1, 2.6.1.42, 2.6.1.5, 2.6.1.57, 2.6.1.58, 2.6.1.9 | CCAS_RS05515 and CCAS_RS02235 | -
PPOR: Phenylpyruvate:Oxygen Oxidoreductase (Hydroxylating, Decarboxylating) | O2 + keto-phenylpyruvate => 2-Hydroxyphenylacetate + CO2 | cytosol | 1.13.11.27 | CCAS_RS01435 | -